GCA_900200035.1 (dienerlab/2026_strain_course): L-ornithine degradation II (Stickland reaction)
Organism: an organism or community that the file does not name
7 reactions and 6 genes.

reaction | equation | compartment | EC | gene rule | PMID
L-Arginine iminohydrolase | H2O + L-Arginine -> NH3 + Citrulline | cytosol | 3.5.3.6 | - | -
glutamine racemase | L-Glutamine <-> D-Glutamine | cytosol | 5.1.1.10, 5.1.1.1 | FZTC01000009_1_53 or FZTC01000019_1_606 or FZTC01000020_1_85 or FZTC01000023_1_73 or FZTC01000034_1_172 | -
serine racemase | L-Serine <-> D-Serine | cytosol | 5.1.1.10, 5.1.1.1 | FZTC01000009_1_53 or FZTC01000019_1_606 or FZTC01000020_1_85 or FZTC01000023_1_73 or FZTC01000034_1_172 | -
ornithine racemase | Ornithine <-> D-Ornithine | cytosol | 5.1.1.10, 5.1.1.1 | FZTC01000009_1_53 or FZTC01000019_1_606 or FZTC01000020_1_85 or FZTC01000023_1_73 or FZTC01000034_1_172 | -
2-Amino-3-mercaptopropionic acid racemase | L-Cysteine <-> D-Cysteine | cytosol | 5.1.1.10, 5.1.1.1 | FZTC01000009_1_53 or FZTC01000019_1_606 or FZTC01000020_1_85 or FZTC01000023_1_73 or FZTC01000034_1_172 | -
Carbamoyl-phosphate:L-ornithine carbamoyltransferase | Carbamoylphosphate + Ornithine -> Phosphate + H+ + Citrulline | cytosol | 2.1.3.3 | FZTC01000010_1_121 | -
amino-acid racemase | L-Amino acid <-> D-Amino acid | cytosol | 5.1.1.10, 5.1.1.1 | FZTC01000009_1_53 or FZTC01000019_1_606 or FZTC01000020_1_85 or FZTC01000023_1_73 or FZTC01000034_1_172 | -

Genes: FZTC01000009_1_53, FZTC01000019_1_606, FZTC01000020_1_85, FZTC01000023_1_73, FZTC01000034_1_172, FZTC01000010_1_121